HOT1A3_Majority_nogap_model_SEED_model (wosnat/HOT1A3-model): Selenocompound metabolism
Organism: an organism or community that the file does not name
3 reactions and 4 genes.
The model file names no subsystems; reactions are grouped by the subsystem or pathway that their identifiers have in BiGG, VMH, KEGG or MetaCyc, so a group may be only a fragment of its pathway.

1. S-Adenosyl-L-methionine:thiol S-methyltransferase (rxn11633_c0), EC 2.1.1.-, 2.1.1.280, 2.1.1.9
   S-Adenosyl-L-methionine + Selenocysteine ⇌ S-Adenosyl-homocysteine + H+ + Se-Methylselenocysteine  (cytosol_0)
   Genes: ACZ81_RS08365

2. selenophosphate L seryl tRNASec selenium transferase (rxn09244_c0), EC 2.9.1.1
   H+ + Selenophosphate + L-Seryl-tRNA(Sec) → Phosphate + L-Selenocysteinyl-tRNA(Sec)  (cytosol_0)
   Genes: ACZ81_RS00530

3. Selenocystathionine L-homocysteine-lyase (deaminating) (rxn03379_c0), EC 4.4.1.8
   H2O + Selenocystathionine ⇌ NH3 + Pyruvate + Selenohomocysteine  (cytosol_0)
   Genes: ACZ81_RS10510 or ACZ81_RS15535